One subsystem of reduced_model_S35 (LewisLabUCSD/iCHO3K), a genome-scale metabolic model of an organism or community that the file does not name: 21 reactions and 25 genes.

1. 3-sulfino-alanine transaminase (irreversible), EC 2.6.1.1
   2-oxoglutarate + 3-sulfino-l-alanine -> l-glutamate(1-) + 3-sulfinopyruvate  (cytosol)
   Genes: Got1

2. 3-sulfinopyruvate hydrolase (spotaneous reaction), EC 3.13.1
   h2o + 3-sulfinopyruvate -> H+ + pyruvate + sulfite  (cytosol)

3. sulfite oxidase, EC 1.8.2.1
   h2o [cytosol] + sulfite [cytosol] + 2 ferricytochrome c [mitochondrion] -> 2 H+ [cytosol] + 2 ferrocytochrome c [mitochondrion] + sulfate [cytosol]
   Genes: Suox

4. cysteine transaminase, EC 2.6.1.1, 2.6.1.3
   2-oxoglutarate + l-cysteine <-> l-glutamate(1-) + mercaptopyruvate  (cytosol)
   Genes: Got1

5. L-Cysteate:2-oxoglutarate aminotransferase, EC 2.6.1.1
   2-oxoglutarate + l-cysteate <-> l-glutamate(1-) + 3-sulfopyruvate  (cytosol)
   Genes: Got1

6. L-sulfolactate dehydrogenase (NAD+), EC 1.1.1.310
   NAD+ + (s)-3-sulfonatolactate(2-) <-> H+ + NADH + 3-sulfopyruvate  (cytosol)
   Genes: Mdh1 or Mdh1b

7. 3-mercaptopyruvate sulfurtransferase, EC 2.8.1.2
   mercaptopyruvate + hydrogen cyanide -> H+ + pyruvate + thiocyanate  (cytosol)
   Genes: Mpst

8. 3-sulfino-alanine transaminase (irreversible), mitochondrial, EC 2.6.1.1
   2-oxoglutarate + 3-sulfino-l-alanine -> l-glutamate(1-) + 3-sulfinopyruvate  (mitochondrion)
   Genes: Got2

9. 3-sulfinopyruvate hydrolase (spotaneous reaction), mitochondrial, EC 3.13.1
   h2o + 3-sulfinopyruvate -> pyruvate + H+ + sulfite  (mitochondrion)

10. 3-Mercaptopyruvate:Cyanide Sulfurtransferase
   sulfite + 3-mercaptopyruvate -> pyruvate + thiosulfate  (mitochondrion)
   Genes: Mpst or Tst

11. Sulfite:oxygen oxidoreductase Sulfur metabolism EC:1.8.3.1
   h2o + o2 + sulfite -> hydrogen peroxide + sulfate  (mitochondrion)
   Genes: Suox

12. cysteine transaminase (mitochondrial), EC 2.6.1.1, 2.6.1.3
   2-oxoglutarate + l-cysteine <-> l-glutamate(1-) + 3-mercaptopyruvate  (mitochondrion)
   Genes: Got2

13. DNA (cytosine-5-)-methyltransferase, nucleus, EC 2.1.1.37
   s-adenosyl-l-methionine + DNA -> s-adenosyl-l-homocysteine + dna 5-methylcytosine + H+  (nucleus)
   Genes: Dnmt1 or Trdmt1 or LOC100751727 or Dnmt3a

14. GAUGE-R07364
   o2 + 1,2-dihydroxy-5-(methylthio)pent-1-en-3-one <-> formate + 4-methylthio-2-oxobutanoate  (cytosol)
   Genes: LOC100754671 or Adi1

15. NADPH:CoA-glutathione oxidoreductase EC:1.8.1.9, EC 1.8.1.10
   NADP+ + 2 l-cysteine <-> H+ + NADPH + l-cystine  (cytosol)
   Genes: Txnrd1 or Txnrd2

16. L-sulfolactate transport (cytosol to extracellular)
   (s)-3-sulfonatolactate(2-) [cytosol] -> (s)-3-sulfonatolactate(2-) [extracellular space]

17. Putrescine:oxygen oxidoreductase (deaminating), EC 1.4.3.10, 1.4.3.22, 1.4.3.6
   putrescine + o2 + h2o -> hydrogen peroxide + ammonium + 4-aminobutanal  (extracellular space)
   Genes: LOC100771382 or LOC100763954

18. adenosylhomocysteinase
   h2o + s-adenosyl-l-homocysteine <-> l-homocysteine + adenosine  (cytosol)
   Genes: Ahcy or Ahcyl1 or Ahcyl2

19. methionine synthase, EC 2.1.1.13
   l-homocysteine + 5-methyltetrahydrofolate -> H+ + l-methionine + 5,6,7,8-tetrahydrofolate  (cytosol)
   Genes: Mtr

20. methionine adenosyltransferase, EC 2.5.1.6
   atp c10h12n5o13p3 + h2o + l-methionine -> diphosphate + s-adenosyl-l-methionine + phosphate  (cytosol)
   Genes: Mat1a or (Mat2b and Mat2a)

21. S-Adenosyl-L-Methionine:DNA (Cytosine-5-)-Methyltransferase
   s-adenosyl-l-methionine + DNA -> H+ + s-adenosyl-l-homocysteine + dna 5-methylcytosine  (cytosol)
   Genes: LOC100751727 or Dnmt3a or Dnmt1 or Dnmt3l

Subsystem: METHIONINE AND CYSTEINE METABOLISM